Ubiquinone and other terpenoid-quinone biosynthesis in Corynebacterium pseudotuberculosis Cp162
Subsystem of Path2Models BMID000000142446, a genome-scale metabolic model of Corynebacterium pseudotuberculosis Cp162. It holds 12 reactions and 10 genes.
The model assigns no subsystems; reactions are grouped by the KEGG pathway of their KEGG reaction, so a group may be only a fragment of its pathway. Arrows are two-way because the pipeline did not curate directions.

1. 4-(2-carboxyphenyl)-4-oxobutanoyl-CoA dehydratase (cyclizing) (MNXR32993_i), EC 4.1.3.36
   H2O + 1,4-dihydroxy-2-naphthoyl-CoA(4-) <-> H(+) + 4-(2'-carboxyphenyl)-4-oxobutyryl-CoA  (intracellular)
   Genes: Cp162_0293

2. O-Succinylbenzoate:CoA ligase (AMP-forming) (MNXR33936_i), EC 6.2.1.26
   diphosphate(3-) + AMP + 4-(2'-carboxyphenyl)-4-oxobutyryl-CoA <-> CoA + 2-succinatobenzoate + ATP  (intracellular)
   Genes: Cp162_0292

3. (1R,6R)-6-hydroxy-2-succinylcyclohexa-2,4-diene-1-carboxylate hydrolyase (2-succinylbenzoate-forming) (MNXR4945_i), EC 4.2.1.113
   2-succinatobenzoate + H2O <-> (1R,6R)-2-(3-carboxylatopropanoyl)-6-hydroxycyclohexa-2,4-diene-1-carboxylate  (intracellular)
   Genes: Cp162_0295

4. chorismate hydroxymutase (MNXR3070_i), EC 5.4.4.2, 5.4.99.6
   chorismate(2-) <-> isochorismate(2-)  (intracellular)
   Genes: Cp162_0900

5. 2-succinyl-5-enolpyruvyl-6-hydroxy-3-cyclohexene-1-carboxylate synthase (MNXR57284_i), EC 2.2.1.9
   H(+) + 2-oxoglutarate + isochorismate(2-) <-> CO(2) + 2-succinyl-5-enolpyruvyl-6-hydroxy-3-cyclohexene-1-carboxylate  (intracellular)
   Genes: Cp162_0296

6. all-trans-polyprenyl diphosphate:1,4-dihydroxy-2-naphthoate polyprenyltransferase (MNXR59899_i), EC 2.5.1.74
   1,4-dihydroxy-2-naphthoate + all-trans-Octaprenyl diphosphate <-> diphosphate(3-) + CO(2) + 2-Demethylmenaquinone  (intracellular)
   Genes: Cp162_0291

7. S-adenosyl-L-methione:demethylmenaquinone methyltransferase (MNXR59755_i), EC 2.1.1.163
   H(+) + S-adenosyl-L-homocysteine + Menaquinone <-> S-adenosyl-L-methionine + 2-Demethylmenaquinone  (intracellular)
   Genes: Cp162_0299

8. R06859 (MNXR60302_i), EC 2.1.1.163
   H(+) + Phylloquinone + S-adenosyl-L-homocysteine <-> S-adenosyl-L-methionine + demethylphylloquinone  (intracellular)
   Genes: Cp162_0299

9. R06858 (MNXR60301_i), EC 2.5.1.-
   1,4-dihydroxy-2-naphthoate + Phytyl diphosphate <-> diphosphate(3-) + CO(2) + demethylphylloquinone  (intracellular)
   Genes: Cp162_0291

10. R08774 (MNXR60917_i), EC 2.1.1.201
   S-adenosyl-L-homocysteine + 2-Polyprenyl-3-methyl-6-methoxy-1,4-benzoquinone <-> S-adenosyl-L-methionine + 2-Polyprenyl-6-methoxy-1,4-benzoquinone  (intracellular)
   Genes: Cp162_0299

11. methyltransferase (MNXR56039_i), EC 2.1.1.163, 2.1.1.201
   H(+) + S-adenosyl-L-homocysteine + 2-Octaprenyl-3-methyl-6-methoxy-1,4-benzoquinone <-> S-adenosyl-L-methionine + 6-methoxy-2-octaprenyl-1,4-benzoquinone  (intracellular)
   Genes: Cp162_0299

12. L-tyrosine:2-oxoglutarate aminotransferase (MNXR32524_i), EC 2.6.1.1, 2.6.1.5, 2.6.1.57, 2.6.1.9
   2-oxoglutarate + L-tyrosine zwitterion <-> 3-(4-hydroxyphenyl)pyruvate + L-glutamate  (intracellular)
   Genes: Cp162_0126 or Cp162_1358 or Cp162_1469

Genes: Cp162_0293, Cp162_0292, Cp162_0295, Cp162_0296, Cp162_0900, Cp162_0299, Cp162_0291, Cp162_0126, Cp162_1358, Cp162_1469